One subsystem of Lactobacillus parabuchneri strain FAM23165 (Tjmoutinho/Lactobacillus), a genome-scale metabolic model of Lentilactobacillus parabuchneri: 7 reactions and 6 genes.
The model file names no subsystems; reactions are grouped by the subsystem or pathway that their identifiers have in BiGG, VMH, KEGG or MetaCyc, so a group may be only a fragment of its pathway.

- ATP + L-Lysine + UDP-N-acetylmuramoyl-L-alanyl-D-glutamate ⇌ ADP + Phosphate + H+ + UDP-N-acetylmuramoyl-L-alanyl-D-glutamyl-L-lysine in the cytosol. UDP-N-acetylmuramoyl-L-alanyl-D-glutamate:L-lysine gamma-ligase (ADP-forming) (EC 6.3.2.7), encoded by 152331_._21_._peg_._2249.
- H2O + Bactoprenyl diphosphate → Phosphate + 2 H+ + Undecaprenylphosphate in the cytosol. Undecaprenyl-diphosphate phosphohydrolase (EC 3.6.1.27), encoded by 152331_._21_._peg_._1079 or 152331_._21_._peg_._1080.
- Undecaprenylphosphate + UDPMurAc(oyl-L-Ala-D-gamma-Glu-L-Lys-D-Ala-D-Ala) ⇌ UMP + MurAc(oyl-L-Ala-D-gamma-Glu-L-Lys-D-Ala-D-Ala)-diphospho- undecaprenol in the cytosol. UDPMurAc(oyl-L-Ala-D-gamma-Glu-L-Lys-D-Ala-D-Ala):undecaprenyl-phosphate phospho-N-acetylmuramoyl-pentapeptide-transferase (EC 2.7.8.13), encoded by 152331_._21_._peg_._273.
- Undecaprenylphosphate + UDP-N-acetylmuramoyl-L-alanyl-D-glutamyl-6-carboxy-L-lysyl-D-alanyl- D-alanine ⇌ UMP + Undecaprenyl-diphospho-N-acetylmuramoyl-L-alanyl-D-glutamyl-meso-2-6-diaminopimeloyl-D-alanyl-D-alanine in the cytosol. UDP-N-acetylmuramoyl-L-alanyl-gamma-D-glutamyl-meso-2,6-diaminopimeloyl-D-alanyl-D-alanine:undecaprenyl-phosphate phospho-N-acetylmuramoyl-pentapeptide-transferase (EC 2.7.8.13), encoded by 152331_._21_._peg_._273.
- UDP-N-acetylglucosamine + Undecaprenyl-diphospho-N-acetylmuramoyl-L-alanyl-D-glutamyl-meso-2-6-diaminopimeloyl-D-alanyl-D-alanine ⇌ UDP + Undecaprenyl-diphospho-N-acetylmuramoyl--N-acetylglucosamine-L-ala-D-glu-meso-2-6-diaminopimeloyl-D-ala-D-ala in the cytosol. UDP-N-acetyl-D-glucosamine:undecaprenyl-diphospho-N-acetylmuramoyl-L-alanyl-gamma-D-glutamyl-meso-2,6-diaminopimeloyl-D-alanyl-D-alanine 4-beta-N-acetylglucosaminlytransferase (EC 2.4.1.227), encoded by 152331_._21_._peg_._271.
- UDP-N-acetylglucosamine + MurAc(oyl-L-Ala-D-gamma-Glu-L-Lys-D-Ala-D-Ala)-diphospho- undecaprenol ⇌ UDP + Undecaprenyl-diphospho-N-acetylmuramoyl-(N-acetylglucosamine)-L-alanyl-gamma-D-glutamyl-L-lysyl-D-alanyl-D-alanine in the cytosol. UDP-N-acetyl-D-glucosamine:N-acetyl-alpha-D-muramyl(oyl-L-Ala-gamma-D-Glu-L-Lys-D-Ala-D-Ala)-diphosphoundecaprenol 4-beta-N-acetylglucosaminlytransferase (EC 2.4.1.227), encoded by 152331_._21_._peg_._271.
- ATP + NH3 + Undecaprenyl-diphospho-N-acetylmuramoyl-(N-acetylglucosamine)-L-alanyl-gamma-D-glutamyl-L-lysyl-D-alanyl-D-alanine → ADP + Phosphate + H+ + Undecaprenyl-diphospho-N-acetylmuramoyl-(N-acetylglucosamine)-L-alanyl-D-isoglutaminyl-L-lysyl-D-alanyl-D-alanine in the cytosol. Undecaprenyl-diphospho-N-acetylmuramoyl-(N-acetylglucosamine)-L-alanyl-gamma-D-glutamyl-L-lysyl-D-alanyl-D-alanine:ammonia ligase (ADP-forming) (EC 6.3.5.-), encoded by 152331_._21_._peg_._2258.

Subsystem: Peptidoglycan biosynthesis